Transport in Helicobacter pylori oki828
Subsystem of 1382926.3 (emmamglass/PATHGENN), a genome-scale metabolic model of Helicobacter pylori oki828. It holds 46 reactions.
The model file names no subsystems; reactions are grouped by the subsystem or pathway that their identifiers have in BiGG, VMH, KEGG or MetaCyc, so a group may be only a fragment of its pathway.

1. Oxaloacetate Decarboxylase (na pump)
   Oxaloacetate [extracellular] + H+ [extracellular] + 2 Na+ [extracellular] <-> 2 Na+ [cytosol] + CO2 [cytosol] + Pyruvate [cytosol]

2. Mg2+-Importing Atpase, EC 3.6.3.2, 7.2.2.m
   H2O [extracellular] + Mg [extracellular] + ATP [cytosol] -> ADP [cytosol] + Phosphate [cytosol] + H+ [cytosol] + Mg [cytosol]

3. calcium efflux  via ABC system, EC 3.6.3.-, 3.6.3.8, 7.2.2.h
   Ca2+ [extracellular] + H2O [extracellular] + ATP [cytosol] <-> Ca2+ [cytosol] + ADP [cytosol] + Phosphate [cytosol] + H+ [cytosol]

4. Biotin ABC transporter
   BIOT [extracellular] + H2O [extracellular] + ATP [cytosol] -> ADP [cytosol] + Phosphate [cytosol] + H+ [cytosol] + BIOT [cytosol]

5. Cotransport of L-leucine and H+
   2 L-Leucine [extracellular] + 2 H+ [extracellular] <-> 2 H+ [cytosol] + 2 L-Leucine [cytosol]

6. Vitamin B6 Transport (Plasma Membrane)
   Pyridoxol [extracellular] <-> Pyridoxol [cytosol]

7. Thiamine Transport Via Abc System, EC 7.6.2.p
   Thiamin [extracellular] + H2O [extracellular] + ATP [cytosol] -> ADP [cytosol] + Phosphate [cytosol] + H+ [cytosol] + Thiamin [cytosol]

8. Rxnbwi-115367.Ce
   Co2+ [extracellular] + H2O [extracellular] + ATP [cytosol] <-> ADP [cytosol] + Phosphate [cytosol] + H+ [cytosol] + Co2+ [cytosol]

9. Fructose transport via PEP:Pyr PTS (f6p generating) (periplasm)
   D-Fructose [extracellular] + Phosphoenolpyruvate [cytosol] -> Pyruvate [cytosol] + D-fructose-6-phosphate [cytosol]

10. Nicotinamide Transport
   Nicotinamide [extracellular] <-> Nicotinamide [cytosol]

11. Nonpolar-Amino-Acid-Transporting Atpase, EC 3.6.3.22
   L-Proline [extracellular] + H2O [extracellular] + ATP [cytosol] -> ADP [cytosol] + Phosphate [cytosol] + H+ [cytosol] + L-Proline [cytosol]

12. Na+/Proline-L Symporter
   L-Proline [extracellular] + Na+ [extracellular] <-> L-Proline [cytosol] + Na+ [cytosol]

13. Nitrogen exchange, diffusion
   N2 [extracellular] <-> N2 [cytosol]

14. Cotransport of L-alanine and H+
   2 L-Alanine [extracellular] + 2 H+ [extracellular] <-> 2 L-Alanine [cytosol] + 2 H+ [cytosol]

15. Nonpolar-Amino-Acid-Transporting Atpase, EC 3.6.3.22
   L-Tryptophan [extracellular] + H2O [extracellular] + ATP [cytosol] -> ADP [cytosol] + Phosphate [cytosol] + L-Tryptophan [cytosol] + H+ [cytosol]

16. L-asparagine transport via ABC system (periplasm), EC 3.6.3.21
   L-Asparagine [extracellular] + H2O [extracellular] + ATP [cytosol] -> ADP [cytosol] + Phosphate [cytosol] + H+ [cytosol] + L-Asparagine [cytosol]

17. adenosine transport via diffusion (extracellular to periplasm)
   Adenosine [extracellular] <-> Adenosine [cytosol]

18. Cotransport of L-histidine and H+
   2 L-Histidine [extracellular] + 2 H+ [extracellular] <-> 2 H+ [cytosol] + 2 L-Histidine [cytosol]

19. Folate Transport (Plasma Membrane)
   Folate [extracellular] <-> Folate [cytosol]

20. nitrite Reductase (Ubiquinole-8, periplasm)
   3 Ubiquinol-8 [extracellular] + H+ [extracellular] + Nitrite [extracellular] -> 2 H2O [cytosol] + NH3 [cytosol] + 3 Ubiquinone-8 [cytosol]

21. Abc-Type Manganese Permease Complex, EC 3.6.3.35, 3.A.1.15.-, 7.2.2.c
   Mn2+ [extracellular] + H2O [extracellular] + ATP [cytosol] <-> Mn2+ [cytosol] + ADP [cytosol] + Phosphate [cytosol] + H+ [cytosol]

22. L-valine transport via ABC system (periplasm), EC 3.6.3.22
   H2O [extracellular] + ATP [cytosol] + L-Valine [extracellular] -> ADP [cytosol] + Phosphate [cytosol] + H+ [cytosol] + L-Valine [cytosol]

23. Chloride/Proton Antiport
   2 Cl- [extracellular] + H+ [extracellular] <-> 2 Cl- [cytosol] + H+ [cytosol]

24. Cotransport of L-methionine and H+
   2 L-Methionine [extracellular] + 2 H+ [extracellular] <-> 2 L-Methionine [cytosol] + 2 H+ [cytosol]

25. deoxycytidine transport via diffusion (extracellular to periplasm)
   Deoxycytidine [extracellular] <-> Deoxycytidine [cytosol]

26. JM_Cre_733
   Citrate [extracellular] + Oxaloacetate [extracellular] + H+ [extracellular] <-> Oxaloacetate [cytosol] + H+ [cytosol] + Citrate [cytosol]

27. Dicarboxylate/tricarboxylate carrier (akg:cit)
   2-Oxoglutarate [extracellular] + Citrate [extracellular] <-> 2-Oxoglutarate [cytosol] + Citrate [cytosol]

28. Atp Phosphohydrolase (Polar-Amino-Acid-Importing), EC 3.6.3.21
   L-Threonine [extracellular] + H2O [extracellular] + ATP [cytosol] -> ADP [cytosol] + Phosphate [cytosol] + H+ [cytosol] + L-Threonine [cytosol]

29. Oxalate transport via proton symport
   Oxalate [extracellular] + 2 H+ [extracellular] <-> 2 H+ [cytosol] + Oxalate [cytosol]

30. Pantothenate transport via diffusion (extracellular to periplasm)
   PAN [extracellular] <-> PAN [cytosol]

31. Light_rxn_2
   3 ADP [cytosol] + 3 Phosphate [extracellular] + 14 H+ [extracellular] <-> 3 H2O [cytosol] + 3 ATP [cytosol] + 11 H+ [cytosol]

32. TRANS-RXN-227.cm
   Citrulline [extracellular] <-> Citrulline [cytosol]

33. Cotransport of L-phenylalanine and H+
   2 L-Phenylalanine [extracellular] + 2 H+ [extracellular] <-> 2 L-Phenylalanine [cytosol] + 2 H+ [cytosol]

34. ATP phosphohydrolase (polar-amino-acid-importing), EC 3.6.3.21
   H2O [extracellular] + ATP [cytosol] + L-Tyrosine [extracellular] -> ADP [cytosol] + Phosphate [cytosol] + H+ [cytosol] + L-Tyrosine [cytosol]

35. Cotransport of L-cysteine and H+
   2 H+ [extracellular] + 2 L-Cysteine [extracellular] <-> 2 H+ [cytosol] + 2 L-Cysteine [cytosol]

36. Light_rxn_1
   2 NADPH [cytosol] + O2 [cytosol] + 14 H+ [cytosol] -> 2 H2O [extracellular] + 2 NADP [cytosol] + 12 H+ [extracellular]

37. guanosine transport via diffusion (extracellular to periplasm)
   Guanosine [extracellular] <-> Guanosine [cytosol]

38. Tetrathionate Reductase
   Tetrathionate [extracellular] + Ubiquinol-8 [extracellular] <-> 2 H2S2O3 [cytosol] + Ubiquinone-8 [cytosol]

39. Riboflavin permease
   Riboflavin [extracellular] <-> Riboflavin [cytosol]

40. Trans-Rxnbwi-115637.Ce.Maizeexp.Ile_Ile
   H+ [extracellular] + L-Isoleucine [extracellular] <-> H+ [cytosol] + L-Isoleucine [cytosol]

41. Cotransport of L-glycine and H+
   2 Glycine [extracellular] + 2 H+ [extracellular] <-> 2 Glycine [cytosol] + 2 H+ [cytosol]

42. Cotransport of L-serine and H+
   2 L-Serine [extracellular] + 2 H+ [extracellular] <-> 2 L-Serine [cytosol] + 2 H+ [cytosol]

43. D-Glucose-ABC transport, EC 7.5.2.-
   D-Glucose [extracellular] + H2O [extracellular] + ATP [cytosol] -> ADP [cytosol] + Phosphate [cytosol] + D-Glucose [cytosol] + H+ [cytosol]

44. aspartate-glutamate peroxisomal shuttle
   L-Glutamate [extracellular] + L-Aspartate [extracellular] <-> L-Glutamate [cytosol] + L-Aspartate [cytosol]

45. sodium independent glutamine/arginine exchange
   L-Arginine [extracellular] + L-Glutamine [extracellular] <-> L-Arginine [cytosol] + L-Glutamine [cytosol]

46. L-Lysine Transport Out Via Proton Antiport Reversible
   L-Lysine [extracellular] + H+ [extracellular] <-> L-Lysine [cytosol] + H+ [cytosol]